Path2Models BMID000000142565: Naphthalene degradation
Organism: Stanieria cyanosphaera (strain ATCC 29371 / PCC 7437)
2 reactions and 3 genes.
The model assigns no subsystems; reactions are grouped by the KEGG pathway of their KEGG reaction, so a group may be only a fragment of its pathway. Arrows are two-way because the pipeline did not curate directions.

1. 1-hydroxymethylnaphthalene:NAD+ oxidoreductase, EC 1.1.1.1
   H(+) + NADH(2-) + 1-naphthaldehyde <-> (1-naphthyl)methanol + NAD(+)  (intracellular)
   Genes: Sta7437_3319 or Sta7437_3502 or Sta7437_3535

2. (2-naphthyl)methanol:NAD+ oxidoreductase, EC 1.1.1.1, 1.1.1.90
   H(+) + NADH(2-) + 2-naphthaldehyde <-> (2-naphthyl)methanol + NAD(+)  (intracellular)
   Genes: Sta7437_3319 or Sta7437_3502 or Sta7437_3535

Genes: Sta7437_3319, Sta7437_3502, Sta7437_3535